Starch and sucrose metabolism in Staphylococcus aureus subsp. aureus NCTC 8325
Subsystem of 93061.132 (emmamglass/PATHGENN), a genome-scale metabolic model of Staphylococcus aureus subsp. aureus NCTC 8325. It holds 13 reactions and 16 genes.
The model file names no subsystems; reactions are grouped by the subsystem or pathway that their identifiers have in BiGG, VMH, KEGG or MetaCyc, so a group may be only a fragment of its pathway.
Identifiers like deo:CAY53_10930 are KEGG genes, often of other species, which seem to stand in for this genome's matching genes.

reaction | equation | compartment | EC | gene rule | PMID
rxn38824_c: UDP glucuronic epimerase | UDPglucuronate <=> UDPgalacturonate | cytosol | 5.1.3.6 | deo:CAY53_10930 | -
rxn32595_c: maltose glucohydrolase | Maltose + H2O <=> 2 ALPHA-D-GLUCOSE | cytosol | 3.2.1.20 | dco:SAMEA4475696_1400 or sac:SACOL1551 | -
rxn28256_c: R06088 | H2O + Sucrose <=> FRUCTOSE + ALPHA-D-GLUCOSE | cytosol | 3.2.1.20, 3.2.1.26, 3.2.1.48 | dco:SAMEA4475696_1400 or sac:SACOL1551 or sax:USA300HOU_2038 | -
rxn15073_c: Alpha,Alpha-Trehalose-6-Phosphate Phosphoglucohydrolase | H2O + Trehalose 6-phosphate <=> ALPHA-D-GLUCOSE + 6-O-phosphonato-alpha-D-glucopyranose | cytosol | 3.2.1.122 | sac:SACOL0517 | -
rxn38344_c: Hexokinase | ATP + FRUCTOSE <=> ADP + H+ + 6-O-phosphonato-beta-D-fructofuranose | cytosol | 2.7.1.1, 2.7.1.4 | sau:SA1845 | -
rxn15449_c: Protein-N(pai)-phosphohistidine:sugar N(pai)-phosphotransferase | Maltose + Protein N-pros-phosphohistidine <=> maltose-6-phosphate + Protein histidine | cytosol | 2.7.1.69 | sax:USA300HOU_2303 or sam:MW0218 or vhl:BME96_14850 or sac:SACOL1457 | -
rxn11965_c: rxn11965 | TRHL + Protein N-pros-phosphohistidine <=> Trehalose 6-phosphate + Protein histidine | cytosol | 2.7.1.69 | vhl:BME96_14850 or sac:SACOL0516 or sac:SACOL1457 | -
rxn15604_c: R06212 | Sucrose + Protein N-pros-phosphohistidine <=> 6-Phosphosucrose + Protein histidine | cytosol | 2.7.1.69 | sau:SA0186 or sam:MW2299 | -
rxn31919_c: Sucrose-Phosphatase | 6-Phosphosucrose + H2O => Phosphate + Sucrose | cytosol | 3.1.3.24 | pdg:BCM40_13665 | -
rxn30018_c: Beta-Fructofuranosidase | H2O + 6-Phosphosucrose <=> D-glucose-6-phosphate + D-Fructose | cytosol | 3.2.1.26 | sax:USA300HOU_2038 | -
rxn06403_c: D-Glucoside glucohydrolase | D-Glucoside + H2O <=> ROH + D-Glucose | cytosol | 3.2.1.21 | mfol:DXT68_14260 | -
rxn33580_c: Cellobiose Glucohydrolase | CELB + H2O <=> 2 beta-D-Glucose | cytosol | 3.2.1.21 | mfol:DXT68_14260 | -
rxn01967_c: beta-D-Glucose 1-phosphate 1,6-phosphomutase | beta-D-Glucose 1-phosphate <=> beta-D-Glucose 6-phosphate | cytosol | 5.4.2.6 | fse:DI487_13995 | -

Genes: deo:CAY53_10930, dco:SAMEA4475696_1400, sac:SACOL1551, sax:USA300HOU_2038, sax:USA300HOU_2303, sam:MW0218, vhl:BME96_14850, sac:SACOL1457, sau:SA1845, pdg:BCM40_13665, sac:SACOL0516, sau:SA0186, sam:MW2299, mfol:DXT68_14260, fse:DI487_13995, sac:SACOL0517